AGORA2 Streptococcus pneumoniae SP19 BS75: Plant polysaccharide degradation
Organism: Streptococcus pneumoniae SP19 BS75
8 reactions and 1 gene.

reaction | equation | compartment | EC | gene rule | PMID
a-galactosidase (melibiose) | Water + Melibiose -> D-Galactose + D-glucose | cytosol | 3.2.1.22 | CGSSP19BS75_RS24285 | -
a-galactosidase (stachyose) | Water + Stachyose <-> D-Galactose + Raffinose | cytosol | 3.2.1.22 | CGSSP19BS75_RS24285 | -
Raffinose galactohydrolase | Water + Raffinose -> D-Galactose + Sucrose | cytosol | 3.2.1.22 | CGSSP19BS75_RS24285 | -
sucrose hydrolyzing enzyme | Water + Sucrose -> D-Fructose + D-glucose | cytosol | 3.2.1.26 | - | -
Inulin degradation by beta-2->1-fructanase | 29 Water + Chicory inulin -> 29 D-Fructose + D-glucose | cytosol | - | - | -
Beta-2-1 fructan degradation, extracellular | 2 Water + Kestose (2 fru, 1 glc inulin-type fructo-oligosaccharide) -> 2 D-Fructose + D-glucose | extracellular space | 3.2.1.65 | - | -
Beta-2-1 fructan degradation, extracellular | 4 Water + Kestopentaose (4 fru, 1 glc inulin-type fructo-oligosaccharide) -> 4 D-Fructose + D-glucose | extracellular space | 3.2.1.65 | - | -
Beta-2-1 fructan degradation, extracellular | 3 Water + Kestotetraose (3 fru, 1 glc inulin-type fructo-oligosaccharide) -> 3 D-Fructose + D-glucose | extracellular space | 3.2.1.65 | - | -